blankName (saracardoso/Metabolic_Models): Biopterin metabolism
Organism: Homo sapiens
27 reactions and 12 genes.

reaction | equation | compartment | EC | gene rule | PMID
MAR04160 | GTP + H2O -> 6-[(1S,2R)-1,2-dihydroxy-3-triphosphooxypropyl]-7,8-dihydropterin + formate + H+ | cytosol | 3.5.4.16 | GCH1 | 10727395
MAR04163 | 6-[(1S,2R)-1,2-dihydroxy-3-triphosphooxypropyl]-7,8-dihydropterin -> 6-pyruvoyltetrahydropterin + triphosphate | cytosol | 4.2.3.12 | PTS | 7493990
MAR04165 | 6-pyruvoyltetrahydropterin + 2 H+ + 2 NADPH <-> 2 NADP+ + tetrahydrobiopterin | cytosol | 1.1.1.153 | SPR | -
MAR04523 | dihydrobiopterin + H+ + NADPH <-> NADP+ + tetrahydrobiopterin | cytosol | 1.5.1.34 | QDPR | 7317032
L-Tryptophan, Tetrahydrobiopterin:Oxygen Oxidoreductase (5-Hydroxylating) | O2 + tetrahydrobiopterin + tryptophan -> 5-hydroxy-L-tryptophan + dihydrobiopterin + H2O | cytosol | 1.14.16.4 | TPH1 or TPH2 | - Closed in the default model.
MAR08740 | 5-methyl-THF + dihydrobiopterin -> 5,10-methylene-THF + H+ + tetrahydrobiopterin | cytosol | - | - | - Closed in the default model.
MAR04166 | 6-pyruvoyltetrahydropterin + H+ + NADPH -> 6-lactoyl-5,6,7,8-tetrahydropterin + NADP+ | cytosol | 1.1.1.153, 1.1.1.220 | SPR | 1883349, 2511841
MAR04167 | 6-lactoyl-5,6,7,8-tetrahydropterin + H+ + NADPH -> NADP+ + tetrahydrobiopterin | cytosol | 1.1.1.153 | SPR | 1883349
MAR04816 | 6-[(1S,2R)-1,2-dihydroxy-3-triphosphooxypropyl]-7,8-dihydropterin + 3 H2O -> dihydroneopterin + 2 H+ + 3 Pi | cytosol | 3.1.3.1 | ALPL or ALPP or ALPG or ALPI | 1730777 Closed in the default model.
MAR04817 | 2,5-diamino-6-(5-triphosphoryl-3,4-trihydroxy-2-oxopentyl)-amino-4-oxopyrimidine <-> 6-[(1S,2R)-1,2-dihydroxy-3-triphosphooxypropyl]-7,8-dihydropterin + H2O | cytosol | 3.5.4.16 | GCH1 | 10727395
MAR04833 | 2,5-diaminopyrimidine nucleoside triphosphate + formate + H+ <-> formamidopyrimidine nucleoside triphosphate + H2O | cytosol | 3.5.4.16 | GCH1 | 10727395
MAR04162 | GTP + H2O -> 6-[(1S,2R)-1,2-dihydroxy-3-triphosphooxypropyl]-7,8-dihydropterin + formate + H+ | nucleus | 3.5.4.16 | GCH1 | 10727395
MAR04818 | 2,5-diamino-6-(5-triphosphoryl-3,4-trihydroxy-2-oxopentyl)-amino-4-oxopyrimidine <-> 6-[(1S,2R)-1,2-dihydroxy-3-triphosphooxypropyl]-7,8-dihydropterin + H2O | nucleus | 3.5.4.16 | GCH1 | 10727395
MAR08738 | 6-[(1S,2R)-1,2-dihydroxy-3-triphosphooxypropyl]-7,8-dihydropterin -> 6-pyruvoyltetrahydropterin + triphosphate | nucleus | 4.2.3.12 | PTS | -
MAR08739 | 6-pyruvoyltetrahydropterin + 2 H+ + 2 NADPH -> 2 NADP+ + tetrahydrobiopterin | nucleus | 1.1.1.153 | SPR | -
MAR04834 | 2,5-diaminopyrimidine nucleoside triphosphate + formate + H+ <-> formamidopyrimidine nucleoside triphosphate + H2O | nucleus | 3.5.4.16 | GCH1 | 10727395
MAR04169 | GTP + H2O -> formamidopyrimidine nucleoside triphosphate | cytosol | 3.5.4.16 | GCH1 | 10727395
MAR04170 | GTP + H2O -> formamidopyrimidine nucleoside triphosphate | nucleus | 3.5.4.16 | GCH1 | 10727395
MAR04539 | 4alpha-hydroxytetrahydrobiopterin <-> H2O + O2-4a-cyclic-tetrahydrobiopterin | cytosol | 4.2.1.96 | PCBD2 or PCBD1 | 10727395, 8921004, 10727395, 10727395, 10727395
MAR04541 | O2-4a-cyclic-tetrahydrobiopterin <-> quinonoid dihydrobiopterin | cytosol | 4.2.1.96 | PCBD2 or PCBD1 | -
MAR04543 | 4alpha-hydroxytetrahydrobiopterin <-> H2O + quinonoid dihydrobiopterin | cytosol | 4.2.1.96 | PCBD2 or PCBD1 | 1988938, 1355046, 10727395
MAR04540 | 4alpha-hydroxytetrahydrobiopterin <-> H2O + O2-4a-cyclic-tetrahydrobiopterin | nucleus | 4.2.1.96 | PCBD2 or PCBD1 | 10727395, 8921004, 10727395, 10727395, 10727395
MAR04542 | O2-4a-cyclic-tetrahydrobiopterin <-> quinonoid dihydrobiopterin | nucleus | 4.2.1.96 | PCBD2 or PCBD1 | 8921004
MAR04544 | 4alpha-hydroxytetrahydrobiopterin <-> H2O + quinonoid dihydrobiopterin | nucleus | 4.2.1.96 | PCBD2 or PCBD1 | 1988938, 1355046, 10727395
MAR04835 | 2,5-diamino-6-(5-triphosphoryl-3,4-trihydroxy-2-oxopentyl)-amino-4-oxopyrimidine <-> 2,5-diaminopyrimidine nucleoside triphosphate | cytosol | 3.5.4.16 | GCH1 | 10727395
MAR04836 | 2,5-diamino-6-(5-triphosphoryl-3,4-trihydroxy-2-oxopentyl)-amino-4-oxopyrimidine <-> 2,5-diaminopyrimidine nucleoside triphosphate | nucleus | 3.5.4.16 | GCH1 | 10727395
MAR08538 | 4alpha-hydroxytetrahydrobiopterin -> dihydrobiopterin + H2O | cytosol | 4.2.1.96 | PCBD2 or PCBD1 | -